Glycolysis / Gluconeogenesis - Klebsiella pneumoniae subsp. pneumoniae NTUH-K2044 (serotype K1)
KEGG pathway kpu00010
Organism: Klebsiella pneumoniae subsp. pneumoniae NTUH-K2044 (serotype K1) (Prokaryotes > Bacteria > Enterobacteria > Klebsiella)
The steps and any description are KEGG's general ones. This genome's genes are matched to them by orthology.
Class: Metabolism > Carbohydrate metabolism

Glycolysis is the process of converting glucose into pyruvate and generating small amounts of ATP (energy) and NADH (reducing power). It is a central pathway that produces important precursor metabolites: six-carbon compounds of glucose-6P and fructose-6P and three-carbon compounds of glycerone-P, glyceraldehyde-3P, glycerate-3P, phosphoenolpyruvate, and pyruvate. Acetyl-CoA, another important precursor metabolite, is produced by oxidative decarboxylation of pyruvate. When the enzyme genes of this pathway are examined in completely sequenced genomes, the reaction steps of three-carbon compounds from glycerone-P to pyruvate form a conserved core module, which is found in almost all organisms and which sometimes contains operon structures in bacterial genomes. Gluconeogenesis is a synthesis pathway of glucose from noncarbohydrate precursors. It is essentially a reversal of glycolysis with minor variations of alternative paths.

Glycolysis (Embden-Meyerhof pathway), glucose => pyruvate (module M00001, complete in this genome):
1) alpha-D-Glucose => alpha-D-Glucose 6-phosphate. ATP + alpha-D-Glucose <=> ADP + alpha-D-Glucose 6-phosphate (R01786, EC 2.7.1.2). Catalysed by glucokinase: glk (KP1_3989).
2) alpha-D-Glucose 6-phosphate <=> D-Fructose 6-phosphate (R13199, EC 5.3.1.9). Catalysed by glucose-6-phosphate isomerase: pgi (KP1_0264).
3) D-Fructose 6-phosphate => D-Fructose 1,6-bisphosphate. ATP + D-Fructose 6-phosphate <=> ADP + D-Fructose 1,6-bisphosphate (R00756, EC 2.7.1.11). Catalysed by 6-phosphofructokinase 1: KP1_0050, pfkA (KP1_0082); 6-phosphofructokinase 2: pfkB (KP1_3290).
4) D-Fructose 1,6-bisphosphate <=> Glycerone phosphate + D-Glyceraldehyde 3-phosphate (R01068, EC 4.1.2.13). Catalysed by fructose-bisphosphate aldolase, class II: fbaA (KP1_4642), KP1_1211, KP1_0053; fructose-bisphosphate aldolase, class I: fbaB (KP1_3767).
5) Glycerone phosphate <=> D-Glyceraldehyde 3-phosphate. D-Glyceraldehyde 3-phosphate <=> Glycerone phosphate (R01015, EC 5.3.1.1). Catalysed by triosephosphate isomerase (TIM): tpiA (KP1_5362).
6) D-Glyceraldehyde 3-phosphate <=> 3-Phospho-D-glyceroyl phosphate. D-Glyceraldehyde 3-phosphate + Orthophosphate + NAD+ <=> 3-Phospho-D-glyceroyl phosphate + NADH + H+ (R01061, EC 1.2.1.12). Catalysed by glyceraldehyde 3-phosphate dehydrogenase (phosphorylating): gapA (KP1_2222), gapA (KP1_2510).
7) 3-Phospho-D-glyceroyl phosphate <=> 3-Phospho-D-glycerate. ATP + 3-Phospho-D-glycerate <=> ADP + 3-Phospho-D-glyceroyl phosphate (R01512, EC 2.7.2.3). Catalysed by phosphoglycerate kinase: pgk (KP1_4643).
8) 3-Phospho-D-glycerate <=> 2-Phospho-D-glycerate. 2-Phospho-D-glycerate <=> 3-Phospho-D-glycerate (R01518, EC 5.4.2.11, 5.4.2.12). Catalysed by 2,3-bisphosphoglycerate-dependent phosphoglycerate mutase: gpmA (KP1_1712); 2,3-bisphosphoglycerate-independent phosphoglycerate mutase: yibO (KP1_5306); 2,3-bisphosphoglycerate-dependent phosphoglycerate mutase: gpmB (KP1_0812).
9) 2-Phospho-D-glycerate <=> Phosphoenolpyruvate. 2-Phospho-D-glycerate <=> Phosphoenolpyruvate + H2O (R00658, EC 4.2.1.11). Catalysed by enolase 1/2/3: eno (KP1_4395).
10) Phosphoenolpyruvate => Pyruvate. ATP + Pyruvate <=> ADP + Phosphoenolpyruvate (R00200, EC 2.7.1.40). Catalysed by pyruvate kinase: pykF (KP1_3229), pykA (KP1_3499).

Gluconeogenesis, oxaloacetate => fructose-6P (module M00003, complete in this genome):
1) Oxaloacetate => Phosphoenolpyruvate. ATP + Oxaloacetate <=> ADP + Phosphoenolpyruvate + CO2 (R00341, EC 4.1.1.49). Catalysed by phosphoenolpyruvate carboxykinase (ATP): pckA (KP1_5104), pckA (KP1_3400).
2) Phosphoenolpyruvate <=> 2-Phospho-D-glycerate. Reaction R00658 (eno), as in step 9 of module M00001.
3) 2-Phospho-D-glycerate <=> 3-Phospho-D-glycerate. Reaction R01518 (gpmA, yibO, gpmB), as in step 8 of module M00001.
4) 3-Phospho-D-glycerate <=> 3-Phospho-D-glyceroyl phosphate. Reaction R01512 (pgk), as in step 7 of module M00001.
5) 3-Phospho-D-glyceroyl phosphate <=> D-Glyceraldehyde 3-phosphate. Reaction R01061 (gapA), as in step 6 of module M00001.
6) D-Glyceraldehyde 3-phosphate <=> Glycerone phosphate. Reaction R01015 (tpiA), as in step 5 of module M00001.
7) Glycerone phosphate + D-Glyceraldehyde 3-phosphate <=> D-Fructose 1,6-bisphosphate. Reaction R01068 (fbaA, KP1_1211, KP1_0053, fbaB), as in step 4 of module M00001.
8) D-Fructose 1,6-bisphosphate => D-Fructose 6-phosphate. D-Fructose 1,6-bisphosphate + H2O <=> D-Fructose 6-phosphate + Orthophosphate (R00762, EC 3.1.3.11). Catalysed by fructose-1,6-bisphosphatase II: glpX (KP1_5358); fructose-1,6-bisphosphatase I: fbp (KP1_0499).

Pyruvate oxidation, pyruvate => acetyl-CoA (module M00307, complete in this genome):
1) Pyruvate + Thiamin diphosphate => 2-(alpha-Hydroxyethyl)thiamine diphosphate. Pyruvate + Thiamin diphosphate <=> 2-(alpha-Hydroxyethyl)thiamine diphosphate + CO2 (R00014, EC 1.2.4.1). Catalysed by pyruvate dehydrogenase E1 component: aceE (KP1_0941).
2) 2-(alpha-Hydroxyethyl)thiamine diphosphate + Enzyme N6-(lipoyl)lysine <=> [Dihydrolipoyllysine-residue acetyltransferase] S-acetyldihydrolipoyllysine + Thiamin diphosphate (R03270, EC 1.2.4.1). Catalysed by pyruvate dehydrogenase E1 component: aceE.
3) [Dihydrolipoyllysine-residue acetyltransferase] S-acetyldihydrolipoyllysine <=> Acetyl-CoA + Enzyme N6-(dihydrolipoyl)lysine. Acetyl-CoA + Enzyme N6-(dihydrolipoyl)lysine <=> CoA + [Dihydrolipoyllysine-residue acetyltransferase] S-acetyldihydrolipoyllysine (R02569, EC 2.3.1.12). Catalysed by pyruvate dehydrogenase E2 component (dihydrolipoyllysine-residue acetyltransferase): acoC (KP1_1117), aceF (KP1_0943).
* Alternative to steps 1-3: Pyruvate => Acetyl-CoA. Pyruvate + CoA + NAD+ <=> Acetyl-CoA + CO2 + NADH + H+ (R00209, EC 1.2.1.104). Catalysed by pyruvate dehydrogenase E1 component: aceE; dihydrolipoyl dehydrogenase: acoD (KP1_1116), lpdA (KP1_0944); pyruvate dehydrogenase E2 component (dihydrolipoyllysine-residue acetyltransferase): acoC, aceF. Alternatively: 2 Reduced ferredoxin + Acetyl-CoA + CO2 + 2 H+ <=> 2 Oxidized ferredoxin + Pyruvate + CoA (R01196, EC 1.2.7.1). Catalysed by pyruvate-ferredoxin/flavodoxin oxidoreductase: ydbK (KP1_2455). Alternatively: Pyruvate + CoA + Oxidized flavodoxin <=> Acetyl-CoA + CO2 + Reduced flavodoxin (R10866, EC 1.2.8.1). Catalysed by pyruvate-ferredoxin/flavodoxin oxidoreductase: ydbK.
4) Enzyme N6-(dihydrolipoyl)lysine <=> Enzyme N6-(lipoyl)lysine. Enzyme N6-(dihydrolipoyl)lysine + NAD+ <=> Enzyme N6-(lipoyl)lysine + NADH + H+ (R07618, EC 1.8.1.4). Catalysed by dihydrolipoyl dehydrogenase: acoD, lpdA.

Further reactions:
* alpha-D-Glucose <=> beta-D-Glucose (R01602, EC 5.1.3.3). Catalysed by aldose 1-epimerase: galM (KP1_1714).
* beta-D-Glucose => beta-D-Glucose 6-phosphate. ATP + beta-D-Glucose <=> ADP + beta-D-Glucose 6-phosphate (R01600, EC 2.7.1.2). Catalysed by glucokinase: glk.
* alpha-D-Glucose 6-phosphate <=> beta-D-Glucose 6-phosphate (R02739, EC 5.1.3.15, 5.3.1.9). Catalysed by glucose-6-phosphate 1-epimerase: KP1_2220; glucose-6-phosphate isomerase: pgi.
* alpha-D-Glucose 6-phosphate <=> beta-D-Fructose 6-phosphate (R02740, EC 5.3.1.9). Catalysed by glucose-6-phosphate isomerase: pgi.
* Pyruvate <=> Phosphoenolpyruvate. ATP + Pyruvate + H2O <=> AMP + Phosphoenolpyruvate + Orthophosphate (R00199, EC 2.7.9.2). Catalysed by pyruvate, water dikinase: ppsA (KP1_3261).
* Acetate => Acetyl-CoA. ATP + Acetate + CoA <=> AMP + Diphosphate + Acetyl-CoA (R00235, EC 6.2.1.1). Catalysed by acetyl-CoA synthetase: acs (KP1_0342).
* Acetaldehyde <=> Acetate. Acetaldehyde + NADP+ + H2O <=> Acetate + NADPH + H+ (R00711, EC 1.2.1.-). Catalysed by aldehyde dehydrogenase: aldB (KP1_4252).
* (S)-Lactate <=> Pyruvate. (S)-Lactate + NAD+ <=> Pyruvate + NADH + H+ (R00703, EC 1.1.1.27). Catalysed by L-lactate dehydrogenase: KP1_2672.
* Ethanol <=> Acetaldehyde. Ethanol + NADP+ <=> Acetaldehyde + NADPH + H+ (R00746, EC 1.1.1.2). Catalysed by alcohol/geraniol dehydrogenase (NADP+): yjgB (KP1_0570); alcohol dehydrogenase (NADP+): KP1_5388.
* Ethanol <=> Acetaldehyde. Ethanol + NAD+ <=> Acetaldehyde + NADH + H+ (R00754, EC 1.1.1.1). Catalysed by alcohol dehydrogenase: KP1_0065; S-(hydroxymethyl)glutathione dehydrogenase / alcohol dehydrogenase: KP1_3020; alcohol dehydrogenase: eutG (KP1_4037); acetaldehyde dehydrogenase / alcohol dehydrogenase: adhE (KP1_3311); alcohol dehydrogenase, propanol-preferring: adhP (KP1_2916).
* D-Glucose 1-phosphate => alpha-D-Glucose. D-Glucose 1-phosphate + H2O <=> alpha-D-Glucose + Orthophosphate (R00947, EC 3.1.3.10). Catalysed by glucose-1-phosphatase: agp (KP1_2013); glucose-1-phosphatase: yihX (KP1_0032).
* D-Glucose 1-phosphate <=> alpha-D-Glucose 6-phosphate (R00959, EC 5.4.2.2). Catalysed by phosphoglucomutase: pgm (KP1_1664).
* D-Glucose => alpha-D-Glucose 6-phosphate. Protein N(pi)-phospho-L-histidine + D-Glucose <=> Protein histidine + alpha-D-Glucose 6-phosphate (R02738, EC 2.7.1.199). Catalysed by sugar PTS system EIIA component: crr (KP1_4012); glucose PTS system EIICB or EIICBA component: ptsG (KP1_2090); maltose/glucose PTS system EIICB component: malX (KP1_2520).
* Salicin => Salicin 6-phosphate. Protein N(pi)-phospho-L-histidine + Salicin <=> Protein histidine + Salicin 6-phosphate (R04394, EC 2.7.1.-). Catalysed by beta-glucoside (arbutin/salicin/cellobiose) PTS system EIICB component: ascF (KP1_4317); sugar PTS system EIIA component: crr.
* Salicin 6-phosphate => beta-D-Glucose 6-phosphate. Salicin 6-phosphate + H2O <=> Salicyl alcohol + beta-D-Glucose 6-phosphate (R05134, EC 3.2.1.86). Catalysed by 6-phospho-beta-glucosidase: celF (KP1_2267), celF (KP1_0528), KP1_2349; 6-phospho-beta-glucosidase: bglA (KP1_4619), KP1_1806, KP1_3803, ascB (KP1_4318), KP1_4074, KP1_4523, KP1_4337.
* Arbutin => Arbutin 6-phosphate. Protein N(pi)-phospho-L-histidine + Arbutin <=> Protein histidine + Arbutin 6-phosphate (R05132, EC 2.7.1.-). Catalysed by beta-glucoside (arbutin/salicin/cellobiose) PTS system EIICB component: ascF; sugar PTS system EIIA component: crr.
* Arbutin 6-phosphate => beta-D-Glucose 6-phosphate. Arbutin 6-phosphate + H2O <=> Hydroquinone + beta-D-Glucose 6-phosphate (R05133, EC 3.2.1.86). Catalysed by 6-phospho-beta-glucosidase: celF, KP1_2349; 6-phospho-beta-glucosidase: bglA, KP1_1806, KP1_3803, ascB, KP1_4074, KP1_4523, KP1_4337.
* Ethanol => Acetaldehyde. Ethanol + Ubiquinone <=> Acetaldehyde + Ubiquinol (R09479, EC 1.1.5.5). Catalysed by alcohol dehydrogenase (quinone), cytochrome c subunit: KP1_3157.

Modules complete in this genome:
* Glycolysis, core module involving three-carbon compounds (M00002)
* Gluconeogenesis, oxaloacetate => fructose-6P (M00003)
* Glycolysis (Embden-Meyerhof pathway), glucose => pyruvate (M00001)
* Pyruvate oxidation, pyruvate => acetyl-CoA (M00307)
